Pathway: Pentose phosphate pathway - Microbacterium sp. PAMC22086
KEGG pathway mipp00030
Organism: Microbacterium sp. PAMC22086 (Prokaryotes > Bacteria > Actinomycetota > Microbacterium)
Projected from a reference pathway through KEGG orthologs, so not all of it need apply to this organism.
Only part of this genome's gene assignments is listed here.
Class: Metabolism > Carbohydrate metabolism

Pentose phosphate pathway, oxidative phase, glucose-6P => ribulose-5P (module M00006, partly present):
1) beta-D-Glucose 6-phosphate => D-Glucono-1,5-lactone 6-phosphate. Reaction R02736 or R10907.
2) D-Glucono-1,5-lactone 6-phosphate => 6-Phospho-D-gluconate. Reaction R02035.
3) 6-Phospho-D-gluconate => D-Ribulose 5-phosphate. 6-Phospho-D-gluconate + NADP+ <=> D-Ribulose 5-phosphate + CO2 + NADPH + H+ (R01528, EC 1.1.1.44). Catalysed by 6-phosphogluconate dehydrogenase: gndA (KY497_15310). Alternatively: 6-Phospho-D-gluconate + NAD+ <=> D-Ribulose 5-phosphate + CO2 + NADH + H+ (R10221, EC 1.1.1.343). Catalysed by 6-phosphogluconate dehydrogenase: gndA.

Further reactions:
- alpha-D-Ribose 1-phosphate <=> D-Ribose 5-phosphate (R01057, EC 5.4.2.2). Catalysed by phosphoglucomutase: pgm (KY497_05650).
